AGORA2 Shigella flexneri 2930 71: Ubiquinone and other terpenoid-quinone biosynthesis
Organism: Shigella flexneri 2930 71
24 reactions and 17 genes.

1. oxidoreductase (2OMMBOX), EC 1.14.13.-
   2-Octaprenyl-3-methyl-6-methoxy-1,4-benzoquinone + NADPH + O2 → H2O + NADP+ + 2-Octaprenyl-3-methyl-5-hydroxy-6-methoxy-1,4-benzoquinone  (cytosol)
   Genes: 766159.3.769_16.peg
   MetaNetX MNXR60025

2. 3-demethylubiquinone-9 3-o-methyltransferase (DMQMT2), EC 2.1.1.64
   S-Adenosyl-L-methionine + 2-Octaprenyl-3-methyl-5-hydroxy-6-methoxy-1,4-benzoquinone ⇌ S-Adenosyl-L-homocysteine + Ubiquinone-8  (cytosol)
   Genes: 766159.3.2731_11.peg or 766159.3.2731_11.peg
   MetaNetX MNXR85363

3. S-adenosylmethione:2-demthylmenaquinone methyltransferase (menaquinone 8) (AMMQT8r)
   2-Demethylmenaquinone 8 + S-Adenosyl-L-methionine ⇌ S-Adenosyl-L-homocysteine + H+ + Menaquinone 8  (cytosol)
   Genes: 766159.3.4130.peg
   MetaNetX MNXR68360

4. S-adenosylmethione:2-demthylmenaquinole methyltransferase (menaquinone 8) (AMMQLT8), EC 2.1.1.163
   2-Demethylmenaquinol 8 + S-Adenosyl-L-methionine → S-Adenosyl-L-homocysteine + H+ + Menaquinol 8  (cytosol)
   MetaNetX MNXR710

5. Chorismate pyruvate lyase (CHRPL), EC 4.1.3.40
   chorismate → 4-hydroxybenzoate + Pyruvate  (cytosol)
   Genes: 766159.3.3871_1.peg
   MetaNetX MNXR1161

6. Hydroxybenzoate octaprenyltransferase (HBZOPT), EC 2.5.1.39
   4-hydroxybenzoate + all-trans-Octaprenyl diphosphate → 3-Octaprenyl-4-hydroxybenzoate + Diphosphate  (cytosol)
   Genes: 766159.3.3872_4.peg
   MetaNetX MNXR55621

7. Octaprenyl-hydroxybenzoate decarboxylase (OPHBDC), EC 4.1.1.-
   3-Octaprenyl-4-hydroxybenzoate + H+ → 2-Octaprenylphenol + CO2  (cytosol)
   Genes: 766159.3.4122_6.peg
   MetaNetX MNXR3978

8. R04987 (NOPHMO), EC 1.14.13.-
   2-Octaprenylphenol + H+ + NADPH + O2 → 2-Octaprenyl-6-hydroxyphenol + H2O + NADP+  (cytosol)
   Genes: 766159.3.3357.peg
   MetaNetX MNXR15867

9. 2-octaprenyl-6-hydroxyphenol methylase (OHPHM), EC 2.1.1.222, 2.1.1.64
   2-Octaprenyl-6-hydroxyphenol + S-Adenosyl-L-methionine → 2-Octaprenyl-6-methoxyphenol + S-Adenosyl-L-homocysteine + H+  (cytosol)
   Genes: 766159.3.2731_11.peg or 766159.3.2731_11.peg
   MetaNetX MNXR3953

10. 2-octaprenyl-6-methoxyphenol hydroxylase (2OMPHH), EC 1.14.13.-
   2-Octaprenyl-6-methoxyphenol + O2 → 2-Octaprenyl-6-methoxy-1,4-benzoquinone + H2O  (cytosol)
   Genes: 766159.3.3358.peg
   MetaNetX MNXR80794

11. 2-octaprenyl-6-methoxyphenol hydroxylase (anaerobic) (OMPHHX3), EC 1.14.13.-
   2-Octaprenyl-6-methoxyphenol + 2 ATP + 3 H2O + NAD+ → 2-Octaprenyl-6-methoxy-1,4-benzoquinol + 2 ADP + 3 H+ + NADH + 2 phosphate  (cytosol)

12. 2-Octaprenyl-6-methoxy-benzoquinol methylase (OMBZLM), EC 2.1.1.201
   2-Octaprenyl-6-methoxy-1,4-benzoquinol + S-Adenosyl-L-methionine → 2-Octaprenyl-3-methyl-6-methoxy- 1,4-benzoquinol + S-Adenosyl-L-homocysteine + H+  (cytosol)
   MetaNetX MNXR69584

13. 2-Octaprenyl-3-methyl-6-methoxy-1,4-benzoquinol hydroxylase (anaerobic) (OMMBLHX3), EC 1.14.13.-
   2-Octaprenyl-3-methyl-6-methoxy- 1,4-benzoquinol + 2 ATP + 3 H2O + NAD+ → 2-Octaprenyl-3-methyl-5-hydroxy-6-methoxy-1,4-benzoquinol + 2 ADP + 3 H+ + NADH + 2 phosphate  (cytosol)
   MetaNetX MNXR69587

14. 3-Dimethylubiquinonol 3-methyltransferase (DMQMT), EC 2.1.1.64
   2-Octaprenyl-3-methyl-5-hydroxy-6-methoxy-1,4-benzoquinol + S-Adenosyl-L-methionine → S-Adenosyl-L-homocysteine + H+ + Ubiquinol-8  (cytosol)
   MetaNetX MNXR1632

15. 2-Octaprenylphenol hydroxylase (anaerobic) (OPHHX3)
   2-Octaprenylphenol + 2 ATP + 3 H2O + NAD+ → 2-Octaprenyl-6-hydroxyphenol + 2 ADP + 3 H+ + NADH + 2 phosphate  (cytosol)
   MetaNetX MNXR3981

16. isochorismate synthase (ICHORS), EC 5.4.99.6
   chorismate ⇌ Isochorismate  (cytosol)
   Genes: 766159.3.2766.peg
   MetaNetX MNXR3070

17. 2-succinyl-5-enolpyruvyl-6-hydroxy-3-cyclohexene-1-carboxylic-acid synthase (SEPHCHS), EC 2.2.1.9
   2-Oxoglutarate + H+ + Isochorismate → 2-Succinyl-5-enolpyruvyl-6-hydroxy-3-cyclohexene-1-carboxylate + CO2  (cytosol)
   Genes: 766159.3.2765.peg
   MetaNetX MNXR57284

18. 2-succinyl-6-hydroxy-2,4-cyclohexadiene-1-carboxylate synthase (SHCHCS3), EC 4.2.99.20
   2-Succinyl-5-enolpyruvyl-6-hydroxy-3-cyclohexene-1-carboxylate → 2-Succinyl-6-hydroxy-2,4-cyclohexadiene-1-carboxylate + Pyruvate  (cytosol)
   Genes: 766159.3.2764.peg
   MetaNetX MNXR57288

19. O-succinylbenzoate-CoA synthase (SUCBZS), EC 4.2.1.-
   2-Succinyl-6-hydroxy-2,4-cyclohexadiene-1-carboxylate → H2O + o-Succinylbenzoate  (cytosol)
   Genes: 766159.3.2762.peg
   MetaNetX MNXR4945

20. o-succinylbenzoate-CoA ligase (SUCBZL), EC 6.2.1.26
   ATP + CoA + o-Succinylbenzoate → AMP + Diphosphate + O-Succinylbenzoyl-CoA  (cytosol)
   Genes: 766159.3.2761.peg
   MetaNetX MNXR4944

21. 1,4-dihydroxy-2-naphthoyl-CoA synthase (DHNAS)
   H+ + O-Succinylbenzoyl-CoA → 1,4-Dihydroxy-2-naphthoyl-CoA + H2O  (cytosol)
   Genes: SF293071_RS09100

22. 1,4-dihydroxy-2-naphthoyl-CoA hydrolase (NCOAH)
   1,4-Dihydroxy-2-naphthoyl-CoA + H2O → CoA + 1,4-Dihydroxy-2-naphthoate + H+  (cytosol)
   Genes: 766159.3.2016.peg

23. 1,4-dihydroxy-2-naphthoate octaprenyltransferase (DHNAOT)
   1,4-Dihydroxy-2-naphthoate + all-trans-Octaprenyl diphosphate → 2-Demethylmenaquinone 8 + CO2 + H+ + Diphosphate  (cytosol)
   Genes: 766159.3.4023.peg

24. naphthoate synthase (NPHS), EC 4.1.3.36
   O-Succinylbenzoyl-CoA → CoA + 1,4-Dihydroxy-2-naphthoate  (cytosol)
   Genes: 766159.3.2763.peg
   MetaNetX MNXR3857

Genes: 766159.3.769_16.peg, 766159.3.3358.peg, 766159.3.4130.peg, 766159.3.3871_1.peg, 766159.3.4023.peg, SF293071_RS09100, 766159.3.2731_11.peg, 766159.3.3872_4.peg, 766159.3.2766.peg, 766159.3.2016.peg, 766159.3.3357.peg, 766159.3.2763.peg, 766159.3.4122_6.peg, 766159.3.2765.peg, 766159.3.2764.peg, 766159.3.2761.peg, 766159.3.2762.peg